One subsystem of SRR9220096.asm1 (Gibbons-Lab/2021_microbiome_course_data), a genome-scale metabolic model of an organism or community that the file does not name: 43 reactions and 47 genes.
The model file names no subsystems; reactions are grouped by the subsystem or pathway that their identifiers have in BiGG, VMH, KEGG or MetaCyc, so a group may be only a fragment of its pathway.

1. Chloride ion transport in via diffusion (periplasm)
   Chloride [periplasm] => Chloride [cytosol]

2. Copper (Cu+2) ABC transporter (periplasm), EC 3.6.3.4
   ATP [cytosol] + Copper [cytosol] + H2O [cytosol] => ADP [cytosol] + Copper [periplasm] + H+ [cytosol] + Phosphate [cytosol]
   Genes: k141_1_25 or k141_48_41

3. Iron (II) transport via ABC system (periplasm)
   ATP [cytosol] + Fe2+ [periplasm] + H2O [cytosol] => ADP [cytosol] + Fe2+ [cytosol] + H+ [cytosol] + Phosphate [cytosol]
   Genes: k141_1_33 or k141_44_17 or k141_50_13

4. Iron (II) transport in via proton symport (periplasm)
   Fe2+ [periplasm] + H+ [periplasm] => Fe2+ [cytosol] + H+ [cytosol]
   Genes: k141_1_16

5. Iron transport from ferric-dicitrate via ABC system (periplasm)
   ATP [cytosol] + Fe(III)dicitrate [periplasm] + H2O [cytosol] => ADP [cytosol] + 2 Citrate [cytosol] + Iron (Fe3+) [cytosol] + H+ [cytosol] + Phosphate [cytosol]
   Genes: k141_17_9 or k141_40_1 or (k141_17_8 and k141_17_9) or (k141_17_8 and k141_48_44)

6. Fe-enterobactin transport via ABC system (periplasm), EC 3.6.3.34
   ATP [cytosol] + Fe-enterobactin [periplasm] + H2O [cytosol] => ADP [cytosol] + Fe-enterobactin [cytosol] + H+ [cytosol] + Phosphate [cytosol]
   Genes: k141_17_9 or (k141_17_8 and k141_17_9)

7. Fe-enterobactin reduction (Fe(III)-unloading)
   Flavin adenine dinucleotide reduced + 2 Fe-enterobactin => 2 Enterochelin + Flavin adenine dinucleotide oxidized + 2 Fe2+ + 2 H+  (cytosol)

8. Enterochelin transport (secretion periplasm)
   Enterochelin [periplasm] + H+ [periplasm] => Enterochelin [extracellular space] + H+ [cytosol]

9. Ferroxidase, EC 1.16.3.1
   4 Fe2+ + 4 H+ + O2 => 4 Iron (Fe3+) + 2 H2O  (periplasm)

10. Iron (III) transport via ABC system (periplasm to cytoplasm), EC 3.6.3.30
   ATP [cytosol] + Iron (Fe3+) [periplasm] + H2O [cytosol] => ADP [cytosol] + Iron (Fe3+) [cytosol] + H+ [cytosol] + Phosphate [cytosol]
   Genes: k141_21_7 or (k141_21_7 and k141_21_8)

11. Mercury (Hg+2) ABC transporter (periplasm)
   ATP [cytosol] + H2O [cytosol] + Mercury charged 2 [cytosol] => ADP [cytosol] + H+ [cytosol] + Mercury charged 2 [periplasm] + Phosphate [cytosol]
   Genes: k141_48_41

12. Magnesium (+2) transport in via diffusion
   Magnesium [periplasm] => Magnesium [cytosol]
   Genes: k141_72_106

13. Magnesium (Mg+2) ABC transporter (ubtake, periplasm), EC 3.6.3.2
   ATP [cytosol] + H2O [cytosol] + Magnesium [periplasm] => ADP [cytosol] + H+ [cytosol] + Magnesium [cytosol] + Phosphate [cytosol]
   Genes: k141_60_47 or k141_72_106 or k141_72_89

14. Manganese Mn2 transport via ABC system periplasm, EC 3.6.3.35
   ATP [cytosol] + H2O [cytosol] + Manganese [periplasm] => ADP [cytosol] + H+ [cytosol] + Manganese [cytosol] + Phosphate [cytosol]
   Genes: k141_1_33 or k141_72_119

15. Sodium proton antiporter (H:NA is 2) (periplasm)
   2 H+ [periplasm] + Sodium [cytosol] => 2 H+ [cytosol] + Sodium [periplasm]
   Genes: k141_35_9

16. Ammonia reversible transport (periplasm)
   Ammonium [periplasm] <=> Ammonium [cytosol]
   Genes: k141_44_102 (can also be spontaneous)

17. Nitrite transport in via proton symport, reversible (periplasm)
   H+ [periplasm] + Nitrite [periplasm] => H+ [cytosol] + Nitrite [cytosol]
   Genes: k141_32_15

18. O2 transport via diffusion (periplasm)
   O2 [periplasm] <=> O2 [cytosol]
   Genes: none (spontaneous)

19. Phosphate reversible transport via symport (periplasm)
   H+ [periplasm] + Phosphate [periplasm] => H+ [cytosol] + Phosphate [cytosol]
   Genes: k141_21_39

20. Phosphate transport via ABC system (uptake, periplasm), EC 3.6.3.27
   ATP [cytosol] + H2O [cytosol] + Phosphate [periplasm] => ADP [cytosol] + H+ [cytosol] + 2 Phosphate [cytosol]
   Genes: (k141_21_47 and k141_21_48 and k141_21_49) or (k141_21_48 and k141_21_49 and k141_60_16) or (k141_21_49 and k141_48_46 and k141_60_16) or (k141_21_47 and k141_21_48 and k141_21_49 and k141_60_16)

21. Salmochelin S4 Fe III transport via ABC system periplasm
   ATP [cytosol] + H2O [cytosol] + Salmochelin-S4-Fe-III [periplasm] => ADP [cytosol] + H+ [cytosol] + Phosphate [cytosol] + Salmochelin-S4-Fe-III [cytosol]
   Genes: k141_17_9 or (k141_17_8 and k141_17_9)

22. Salmochelin S4 Fe III reduction Fe III unloading
   Flavin adenine dinucleotide reduced + 2 Salmochelin-S4-Fe-III => Flavin adenine dinucleotide oxidized + 2 Fe2+ + 4 H+ + 2 Salmochelin-S4  (cytosol)

23. Salmochelin S4 transport secretion periplasm
   H+ [periplasm] + Salmochelin-S4 [periplasm] => H+ [cytosol] + Salmochelin-S4 [extracellular space]

24. Selenite transport via diffusion, cytosol
   Selenite [extracellular space] <=> Selenite [cytosol]

25. Selenatenate transport via ABC system (periplasm)
   ATP [cytosol] + H2O [cytosol] + Selenate [periplasm] => ADP [cytosol] + H+ [cytosol] + Phosphate [cytosol] + Selenate [cytosol]
   Genes: k141_1_33 or k141_20_24 or (k141_21_7 and k141_71_9)

26. Selenate reductase
   Menaquinol 8 + Selenate => H2O + Menaquinone 8 + Selenite  (cytosol)
   Genes: k141_32_29 or k141_32_7

27. Selenate transport via proton symport (periplasm)
   2 H+ [periplasm] + Selenate [periplasm] => 2 H+ [cytosol] + Selenate [cytosol]
   Genes: k141_21_7 and k141_71_9

28. Selenite ABC transporter (periplasm)
   ATP [cytosol] + H2O [cytosol] + Selenite [periplasm] => ADP [cytosol] + H+ [cytosol] + Phosphate [cytosol] + Selenite [cytosol]
   Genes: k141_21_7 and k141_71_9

29. Selenite transport via proton symport (periplasm)
   H+ [periplasm] + Selenite [periplasm] => H+ [cytosol] + Selenite [cytosol]
   Genes: k141_21_7 and k141_71_9

30. Sulfate transport via ABC system (periplasm), EC 3.6.3.25
   ATP [cytosol] + H2O [cytosol] + Sulfate [periplasm] => ADP [cytosol] + H+ [cytosol] + Phosphate [cytosol] + Sulfate [cytosol]
   Genes: k141_0_13 or k141_21_7 or k141_21_8 or (k141_21_7 and k141_71_9)

31. Thiosulfate transport via ABC system (periplasm), EC 3.6.3.25
   ATP [cytosol] + H2O [cytosol] + Thiosulfate [periplasm] => ADP [cytosol] + H+ [cytosol] + Phosphate [cytosol] + Thiosulfate [cytosol]
   Genes: k141_0_13 or (k141_21_7 and k141_71_9)

32. FMNH2-dependent monooxygenase (methanesulfonate), EC 1.14.14.34, 1.14.14.5
   Reduced FMN + Methanesulfonate + O2 => Formaldehyde + FMN C17H19N4O9P + H2O + H+ + Sulfite  (cytosol)

33. Cadmium (Cd+2) ABC transporter (periplasm), EC 3.6.3.3, 3.6.3.46
   ATP [cytosol] + Cadmium [cytosol] + H2O [cytosol] => ADP [cytosol] + Cadmium [periplasm] + H+ [cytosol] + Phosphate [cytosol]
   Genes: k141_48_41

34. Cadmium (+2) transport in via permease (no H+)
   Cadmium [periplasm] => Cadmium [cytosol]

35. Cobalt (Co+2) ABC transporter (periplasm)
   ATP [cytosol] + Co2+ [cytosol] + H2O [cytosol] => ADP [cytosol] + Co2+ [periplasm] + H+ [cytosol] + Phosphate [cytosol]
   Genes: k141_48_41 or (k141_40_1 and k141_44_72)

36. Cobalt II transport via ABC system periplasm I
   ATP [cytosol] + Co2+ [periplasm] + H2O [cytosol] => ADP [cytosol] + Co2+ [cytosol] + H+ [cytosol] + Phosphate [cytosol]
   Genes: k141_30_2 or (k141_40_1 and k141_44_72)

37. Potassium ABC transporter (periplasm), EC 3.6.3.10, 3.6.3.12
   ATP [cytosol] + H2O [cytosol] + Potassium [periplasm] => ADP [cytosol] + H+ [cytosol] + Potassium [cytosol] + Phosphate [cytosol]
   Genes: (k141_50_29 and k141_50_30 and k141_50_31) or (k141_50_28 and k141_50_29 and k141_50_30 and k141_50_31)

38. Potassium transport out via proton antiport (periplasm)
   H+ [periplasm] + Potassium [cytosol] => H+ [cytosol] + Potassium [periplasm]
   Genes: k141_32_23 or k141_48_26

39. Potassium transport in via proton symport (periplasm)
   H+ [periplasm] + Potassium [periplasm] => H+ [cytosol] + Potassium [cytosol]
   Genes: k141_27_17 or k141_45_55

40. Nickle (Ni+2) ABC transporter (periplasm), EC 3.6.3.24
   ATP [cytosol] + H2O [cytosol] + Nickel [cytosol] => ADP [cytosol] + H+ [cytosol] + Nickel [periplasm] + Phosphate [cytosol]
   Genes: k141_48_41

41. Nickel transport via ABC system (uptake, periplasm), EC 3.6.3.24
   ATP [cytosol] + H2O [cytosol] + Nickel [periplasm] => ADP [cytosol] + H+ [cytosol] + Nickel [cytosol] + Phosphate [cytosol]
   Genes: k141_59_13 or k141_59_14 or k141_72_89 or (k141_24_26 and k141_59_14) or (k141_40_1 and k141_44_72) or (k141_59_14 and k141_59_31) or (k141_44_71 and k141_44_72 and k141_60_52)

42. Zinc (Zn+2) ABC transporter, efflux (periplasm), EC 3.6.3.5
   ATP [cytosol] + H2O [cytosol] + Zinc [cytosol] => ADP [cytosol] + H+ [cytosol] + Phosphate [cytosol] + Zinc [periplasm]
   Genes: k141_48_41

43. Zinc (Zn+2) transport via ABC system (periplasm), EC 3.6.3.5
   ATP [cytosol] + H2O [cytosol] + Zinc [periplasm] => ADP [cytosol] + H+ [cytosol] + Phosphate [cytosol] + Zinc [cytosol]
   Genes: k141_20_24 or k141_44_113 or k141_48_44 or k141_72_119

Subsystem: Inorganic Ion Transport and Metabolism